Galactose metabolism in Streptococcus pneumoniae GA49447
Subsystem of AGORA2 Streptococcus pneumoniae GA49447, a genome-scale metabolic model of Streptococcus pneumoniae GA49447, version 2.01. It holds 10 reactions and 14 genes.

1. 6-phospho-beta-galactosidase, EC 3.2.1.85
   Water + Lactose 6-phosphate <=> 6-Phospho-D-galactose + D-glucose  (cytosol)

2. 6-phospho-beta-galactosidase, EC 3.2.1.85
   Water + Lactose 6-phosphate <=> 6-Phospho-D-galactose + beta D-glucose  (cytosol)
   Genes: SPAR113_RS09345 or SPAR113_RS06065

3. galactose-6-phosphate isomerase, EC 5.3.1.26
   6-Phospho-D-galactose <=> D-Tagatose 6-phosphate  (cytosol)
   Genes: SPAR113_RS09380 or SPAR113_RS09375

4. b-galactosidase, EC 3.2.1.23
   Water + Lactose => D-Galactose + D-glucose  (cytosol)
   Genes: SPAR113_RS06750 or SPAR113_RS04145

5. Galactokinase, EC 2.7.1.6
   ATP + D-Galactose => ADP + D-galactopyranose 1-phosphate + proton  (cytosol)
   Genes: SPAR113_RS12460

6. Galactose-1-Phosphate Uridylyltransferase, EC 2.7.7.10, 2.7.7.64
   D-galactopyranose 1-phosphate + proton + UTP <=> Diphosphate + UDP-D-galactose(2-)  (cytosol)
   Genes: SPAR113_RS12360 or SPAR113_RS12455

7. UDPglucose 4-Epimerase, EC 5.1.3.2
   UDPglucose <=> UDP-D-galactose(2-)  (cytosol)
   Genes: SPAR113_RS11250 or SPAR113_RS12355 or SPAR113_RS12525

8. UDPglucose-Hexose-1-Phosphate Uridylyltransferase, EC 2.7.7.12
   D-galactopyranose 1-phosphate + UDPglucose <=> D-Glucose 1-phosphate + UDP-D-galactose(2-)  (cytosol)

9. UTP-Glucose-1-Phosphate Uridylyltransferase, EC 2.7.7.9
   D-Glucose 1-phosphate + proton + UTP <=> Diphosphate + UDPglucose  (cytosol)
   Genes: SPAR113_RS13935

10. Tagatose-bisphosphate aldolase, EC 4.1.2.40
   D-Tagatose 1,6-biphosphate <=> Dihydroxyacetone phosphate + Glyceraldehyde 3-phosphate  (cytosol)
   Genes: SPAR113_RS09365